2-Oxocarboxylic acid metabolism - Arcobacter sp. L
KEGG pathway arc01210
Organism: Arcobacter sp. L (Prokaryotes > Bacteria > Campylobacterota > Arcobacter)
The steps and any description are KEGG's general ones. This genome's genes are matched to them by orthology.
Class: Pathway map

Valine/isoleucine biosynthesis, pyruvate => valine / 2-oxobutanoate => isoleucine (module M00019, complete in this genome):
1) Pyruvate => (S)-2-Acetolactate. (S)-2-Acetolactate + CO2 <=> 2 Pyruvate (R00226, EC 2.2.1.6). Catalysed by acetolactate synthase I/II/III large subunit: ABLL_1497, ABLL_2772; acetolactate synthase I/III small subunit: ABLL_1498.
2) (S)-2-Acetolactate <=> 3-Hydroxy-3-methyl-2-oxobutanoic acid (R05071, EC 1.1.1.86). Catalysed by ketol-acid reductoisomerase: ABLL_0372.
3) 3-Hydroxy-3-methyl-2-oxobutanoic acid => (R)-2,3-Dihydroxy-3-methylbutanoate. (R)-2,3-Dihydroxy-3-methylbutanoate + NADP+ <=> 3-Hydroxy-3-methyl-2-oxobutanoic acid + NADPH + H+ (R04440, EC 1.1.1.86). Catalysed by ketol-acid reductoisomerase: ABLL_0372.
* Alternative to steps 2-3: (S)-2-Acetolactate => (R)-2,3-Dihydroxy-3-methylbutanoate. (R)-2,3-Dihydroxy-3-methylbutanoate + NADP+ <=> (S)-2-Acetolactate + NADPH + H+ (R04439, EC 1.1.1.86). Catalysed by ketol-acid reductoisomerase: ABLL_0372.
4) (R)-2,3-Dihydroxy-3-methylbutanoate => 3-Methyl-2-oxobutanoic acid. (R)-2,3-Dihydroxy-3-methylbutanoate <=> 3-Methyl-2-oxobutanoic acid + H2O (R04441, EC 4.2.1.9). Catalysed by dihydroxy-acid dehydratase: ABLL_2633.
5) 3-Methyl-2-oxobutanoic acid <=> L-Valine. L-Valine + 2-Oxoglutarate <=> 3-Methyl-2-oxobutanoic acid + L-Glutamate (R01214, EC 2.6.1.42). Catalysed by branched-chain amino acid aminotransferase: ABLL_0214.
6) New starting compound: 2-Oxobutanoate => (S)-2-Aceto-2-hydroxybutanoate. Pyruvate + 2-Oxobutanoate <=> (S)-2-Aceto-2-hydroxybutanoate + CO2 (R08648, EC 2.2.1.6). Catalysed by acetolactate synthase I/II/III large subunit: ABLL_1497, ABLL_2772; acetolactate synthase I/III small subunit: ABLL_1498.
7) (S)-2-Aceto-2-hydroxybutanoate <=> (R)-3-Hydroxy-3-methyl-2-oxopentanoate (R05069, EC 1.1.1.86). Catalysed by ketol-acid reductoisomerase: ABLL_0372.
8) (R)-3-Hydroxy-3-methyl-2-oxopentanoate => (R)-2,3-Dihydroxy-3-methylpentanoate. (R)-2,3-Dihydroxy-3-methylpentanoate + NADP+ <=> (R)-3-Hydroxy-3-methyl-2-oxopentanoate + NADPH + H+ (R05068, EC 1.1.1.86). Catalysed by ketol-acid reductoisomerase: ABLL_0372.
9) (R)-2,3-Dihydroxy-3-methylpentanoate => (S)-3-Methyl-2-oxopentanoic acid. (R)-2,3-Dihydroxy-3-methylpentanoate <=> (S)-3-Methyl-2-oxopentanoic acid + H2O (R05070, EC 4.2.1.9). Catalysed by dihydroxy-acid dehydratase: ABLL_2633.
10) (S)-3-Methyl-2-oxopentanoic acid <=> L-Isoleucine. L-Isoleucine + 2-Oxoglutarate <=> (S)-3-Methyl-2-oxopentanoic acid + L-Glutamate (R02199, EC 2.6.1.42). Catalysed by branched-chain amino acid aminotransferase: ABLL_0214.

Citrate cycle, first carbon oxidation, oxaloacetate => 2-oxoglutarate (module M00010, complete in this genome):
1) Oxaloacetate + Acetyl-CoA => Citrate. Citrate + CoA <=> Acetyl-CoA + H2O + Oxaloacetate (R00351, EC 2.3.3.1, 2.3.3.5). Catalysed by citrate synthase: ABLL_0453; 2-methylcitrate synthase: ABLL_0422.
2) Citrate => Isocitrate. Citrate <=> cis-Aconitate + H2O (R01325, EC 4.2.1.3). Catalysed by aconitate hydratase 2 / 2-methylisocitrate dehydratase: ABLL_1914. Then: Isocitrate <=> cis-Aconitate + H2O (R01900, EC 4.2.1.3). Catalysed by aconitate hydratase 2 / 2-methylisocitrate dehydratase: ABLL_1914. Alternatively: Citrate <=> Isocitrate (R01324, EC 4.2.1.3). Catalysed by aconitate hydratase 2 / 2-methylisocitrate dehydratase: ABLL_1914.
3) Isocitrate => 2-Oxoglutarate. Isocitrate + NADP+ <=> Oxalosuccinate + NADPH + H+ (R01899, EC 1.1.1.42). Catalysed by isocitrate dehydrogenase: ABLL_1391. Then: Oxalosuccinate <=> 2-Oxoglutarate + CO2 (R00268, EC 1.1.1.42). Catalysed by isocitrate dehydrogenase: ABLL_1391. Alternatively: Isocitrate + NADP+ <=> 2-Oxoglutarate + CO2 + NADPH + H+ (R00267, EC 1.1.1.42). Catalysed by isocitrate dehydrogenase: ABLL_1391.

Ornithine biosynthesis, glutamate => ornithine (module M00028, complete in this genome):
1) L-Glutamate => N-Acetyl-L-glutamate. Acetyl-CoA + L-Glutamate <=> CoA + N-Acetyl-L-glutamate (R00259, EC 2.3.1.1). Catalysed by amino-acid N-acetyltransferase: ABLL_1235; glutamate N-acetyltransferase / amino-acid N-acetyltransferase: ABLL_2284.
2) N-Acetyl-L-glutamate => N-Acetyl-L-glutamate 5-phosphate. ATP + N-Acetyl-L-glutamate <=> ADP + N-Acetyl-L-glutamate 5-phosphate (R02649, EC 2.7.2.8). Catalysed by acetylglutamate kinase: ABLL_2524.
3) N-Acetyl-L-glutamate 5-phosphate => N-Acetyl-L-glutamate 5-semialdehyde. N-Acetyl-L-glutamate 5-semialdehyde + Orthophosphate + NADP+ <=> N-Acetyl-L-glutamate 5-phosphate + NADPH + H+ (R03443, EC 1.2.1.38). Catalysed by N-acetyl-gamma-glutamyl-phosphate reductase: ABLL_1237.
4) N-Acetyl-L-glutamate 5-semialdehyde => N-Acetylornithine. N-Acetylornithine + 2-Oxoglutarate <=> N-Acetyl-L-glutamate 5-semialdehyde + L-Glutamate (R02283, EC 2.6.1.11). Catalysed by acetylornithine/N-succinyldiaminopimelate aminotransferase: ABLL_0395, ABLL_1959.
5) N-Acetylornithine => L-Ornithine. N-Acetylornithine + L-Glutamate <=> L-Ornithine + N-Acetyl-L-glutamate (R02282, EC 2.3.1.35). Catalysed by glutamate N-acetyltransferase / amino-acid N-acetyltransferase: ABLL_2284.

Leucine biosynthesis, 2-oxoisovalerate => 2-oxoisocaproate (module M00432, complete in this genome):
1) 3-Methyl-2-oxobutanoic acid + Acetyl-CoA => alpha-Isopropylmalate. alpha-Isopropylmalate + CoA <=> Acetyl-CoA + 3-Methyl-2-oxobutanoic acid + H2O (R01213, EC 2.3.3.13). Catalysed by 2-isopropylmalate synthase: ABLL_0601, ABLL_2051.
2) alpha-Isopropylmalate => (2R,3S)-3-Isopropylmalate. alpha-Isopropylmalate <=> 2-Isopropylmaleate + H2O (R03968, EC 4.2.1.33). Catalysed by 3-isopropylmalate/(R)-2-methylmalate dehydratase large subunit: ABLL_0262; 3-isopropylmalate/(R)-2-methylmalate dehydratase small subunit: ABLL_1779. Then: (2R,3S)-3-Isopropylmalate <=> 2-Isopropylmaleate + H2O (R04001, EC 4.2.1.33). Catalysed by 3-isopropylmalate/(R)-2-methylmalate dehydratase large subunit: ABLL_0262; 3-isopropylmalate/(R)-2-methylmalate dehydratase small subunit: ABLL_1779.
3) (2R,3S)-3-Isopropylmalate => 4-Methyl-2-oxopentanoate. (2R,3S)-3-Isopropylmalate + NAD+ <=> (2S)-2-Isopropyl-3-oxosuccinate + NADH + H+ (R04426, EC 1.1.1.85). Catalysed by 3-isopropylmalate dehydrogenase: ABLL_1778, ABLL_2465. Then: 4-Methyl-2-oxopentanoate + CO2 <=> (2S)-2-Isopropyl-3-oxosuccinate (R01652). Non-enzymatic.

Ectoine biosynthesis, aspartate => ectoine (module M00033, complete in this genome):
1) L-Aspartate => 4-Phospho-L-aspartate. ATP + L-Aspartate <=> ADP + 4-Phospho-L-aspartate (R00480, EC 2.7.2.4). Catalysed by aspartate kinase: ABLL_1533.
2) 4-Phospho-L-aspartate => L-Aspartate 4-semialdehyde. L-Aspartate 4-semialdehyde + Orthophosphate + NADP+ <=> 4-Phospho-L-aspartate + NADPH + H+ (R02291, EC 1.2.1.11). Catalysed by aspartate-semialdehyde dehydrogenase: ABLL_2281.
3) L-Aspartate 4-semialdehyde => L-2,4-Diaminobutanoate. L-Glutamate + L-Aspartate 4-semialdehyde <=> 2-Oxoglutarate + L-2,4-Diaminobutanoate (R06977, EC 2.6.1.76). Catalysed by diaminobutyrate-2-oxoglutarate transaminase: ABLL_2143.
4) L-2,4-Diaminobutanoate => N(gamma)-Acetyldiaminobutyrate. L-2,4-Diaminobutanoate + Acetyl-CoA <=> N(gamma)-Acetyldiaminobutyrate + CoA (R06978, EC 2.3.1.178). Catalysed by L-2,4-diaminobutyric acid acetyltransferase: ABLL_2142.
5) N(gamma)-Acetyldiaminobutyrate => Ectoine. N(gamma)-Acetyldiaminobutyrate <=> H2O + Ectoine (R06979, EC 4.2.1.108). Catalysed by L-ectoine synthase: ABLL_2144.

Pyruvate oxidation, pyruvate => acetyl-CoA (module M00307, complete in this genome):
1) Pyruvate + Thiamin diphosphate => 2-(alpha-Hydroxyethyl)thiamine diphosphate. Pyruvate + Thiamin diphosphate <=> 2-(alpha-Hydroxyethyl)thiamine diphosphate + CO2 (R00014, EC 1.2.4.1, 2.2.1.6). Catalysed by pyruvate dehydrogenase E1 component: ABLL_1681; acetolactate synthase I/II/III large subunit: ABLL_1497, ABLL_2772; acetolactate synthase I/III small subunit: ABLL_1498.
2) 2-(alpha-Hydroxyethyl)thiamine diphosphate + Enzyme N6-(lipoyl)lysine <=> [Dihydrolipoyllysine-residue acetyltransferase] S-acetyldihydrolipoyllysine + Thiamin diphosphate (R03270, EC 1.2.4.1). Catalysed by pyruvate dehydrogenase E1 component: ABLL_1681.
3) [Dihydrolipoyllysine-residue acetyltransferase] S-acetyldihydrolipoyllysine => Acetyl-CoA + Enzyme N6-(dihydrolipoyl)lysine. Acetyl-CoA + Enzyme N6-(dihydrolipoyl)lysine <=> CoA + [Dihydrolipoyllysine-residue acetyltransferase] S-acetyldihydrolipoyllysine (R02569, EC 2.3.1.12). Catalysed by pyruvate dehydrogenase E2 component (dihydrolipoyllysine-residue acetyltransferase): ABLL_1682.
* Alternative to steps 1-3: Pyruvate => Acetyl-CoA. Pyruvate + CoA + NAD+ <=> Acetyl-CoA + CO2 + NADH + H+ (R00209, EC 1.2.1.104). Catalysed by pyruvate dehydrogenase E1 component: ABLL_1681; dihydrolipoyl dehydrogenase: ABLL_1683; pyruvate dehydrogenase E2 component (dihydrolipoyllysine-residue acetyltransferase): ABLL_1682. Alternatively: 2 Reduced ferredoxin + Acetyl-CoA + CO2 + 2 H+ <=> 2 Oxidized ferredoxin + Pyruvate + CoA (R01196, EC 1.2.7.1, 1.2.7.11). Catalysed by pyruvate ferredoxin oxidoreductase alpha subunit: ABLL_0241; pyruvate ferredoxin oxidoreductase beta subunit: ABLL_0240; pyruvate ferredoxin oxidoreductase delta subunit: ABLL_0242; 2-oxoglutarate/2-oxoacid ferredoxin oxidoreductase subunit alpha: ABLL_1091; 2-oxoglutarate/2-oxoacid ferredoxin oxidoreductase subunit beta: ABLL_1090. Alternatively: Pyruvate + CoA + Oxidized flavodoxin <=> Acetyl-CoA + CO2 + Reduced flavodoxin (R10866, EC 1.2.8.1). Catalysed by pyruvate synthase (flavodoxin) subunit B: ABLL_0240; pyruvate synthase (flavodoxin) subunit C: ABLL_0243; pyruvate synthase (flavodoxin) subunit D: ABLL_0242.
4) Enzyme N6-(dihydrolipoyl)lysine => Enzyme N6-(lipoyl)lysine. Enzyme N6-(dihydrolipoyl)lysine + NAD+ <=> Enzyme N6-(lipoyl)lysine + NADH + H+ (R07618, EC 1.8.1.4). Catalysed by dihydrolipoyl dehydrogenase: ABLL_1683.

Isoleucine biosynthesis, pyruvate => 2-oxobutanoate (module M00535, partly present):
1) Pyruvate => (R)-2-Methylmalate. Reaction R07399. No gene is listed for this step.
2) (R)-2-Methylmalate => 2-Methylmaleate. (R)-2-Methylmalate <=> 2-Methylmaleate + H2O (R03896, EC 4.2.1.35). Catalysed by 3-isopropylmalate/(R)-2-methylmalate dehydratase large subunit: ABLL_0262; 3-isopropylmalate/(R)-2-methylmalate dehydratase small subunit: ABLL_1779.
3) 2-Methylmaleate => D-erythro-3-Methylmalate. 2-Methylmaleate + H2O <=> D-erythro-3-Methylmalate (R03898, EC 4.2.1.35). Catalysed by 3-isopropylmalate/(R)-2-methylmalate dehydratase large subunit: ABLL_0262; 3-isopropylmalate/(R)-2-methylmalate dehydratase small subunit: ABLL_1779.
4) D-erythro-3-Methylmalate => 2-Oxobutanoate. 2-Oxobutanoate + CO2 + NADH + H+ <=> D-erythro-3-Methylmalate + NAD+ (R00994, EC 1.1.1.85). Catalysed by 3-isopropylmalate dehydrogenase: ABLL_1778, ABLL_2465.

Further reactions:
* Links 2-Oxoglutarate + L-Phenylalanine and L-Glutamate + Phenylpyruvate. L-Phenylalanine + 2-Oxoglutarate <=> Phenylpyruvate + L-Glutamate (R00694, EC 2.6.1.1). Catalysed by aspartate aminotransferase: ABLL_1145.
* Links 2-Oxoglutarate + L-Tyrosine and L-Glutamate + 3-(4-Hydroxyphenyl)pyruvate. L-Tyrosine + 2-Oxoglutarate <=> 3-(4-Hydroxyphenyl)pyruvate + L-Glutamate (R00734, EC 2.6.1.1). Catalysed by aspartate aminotransferase: ABLL_1145.
* 2-Oxoglutarate => Succinyl-CoA. 2 Reduced ferredoxin + Succinyl-CoA + CO2 + 2 H+ <=> 2 Oxidized ferredoxin + 2-Oxoglutarate + CoA (R01197, EC 1.2.7.11, 1.2.7.3). Catalysed by 2-oxoglutarate/2-oxoacid ferredoxin oxidoreductase subunit alpha: ABLL_1091; 2-oxoglutarate/2-oxoacid ferredoxin oxidoreductase subunit beta: ABLL_1090; 2-oxoglutarate ferredoxin oxidoreductase subunit delta: ABLL_1092; 2-oxoglutarate ferredoxin oxidoreductase subunit gamma: ABLL_1089.
* 2-Oxoglutarate => Succinyl-CoA. 2-Oxoglutarate + CoA + NAD+ <=> Succinyl-CoA + CO2 + NADH + H+ (R08549, EC 1.2.1.105). Catalysed by dihydrolipoyl dehydrogenase: ABLL_1683.
* 2-Oxoadipate => Glutaryl-CoA. 2-Oxoadipate + CoA + NAD+ <=> Glutaryl-CoA + CO2 + NADH + H+ (R01933, EC 1.2.1.-). Catalysed by dihydrolipoyl dehydrogenase: ABLL_1683.
* 2-Oxoadipate <=> L-2-Aminoadipate. L-2-Aminoadipate + 2-Oxoglutarate <=> 2-Oxoadipate + L-Glutamate (R01939, EC 2.6.1.39). Catalysed by 2-aminoadipate transaminase: ABLL_2512.
* 3-Methyl-2-oxobutanoic acid => 2-Methylpropanoyl-CoA. 3-Methyl-2-oxobutanoic acid + CoA + NAD+ <=> 2-Methylpropanoyl-CoA + CO2 + NADH + H+ (R01210, EC 1.2.1.25). Catalysed by dihydrolipoyl dehydrogenase: ABLL_1683.
* 2-Oxobutanoate => Propanoyl-CoA. 2 Oxidized ferredoxin + 2-Oxobutanoate + CoA <=> 2 Reduced ferredoxin + Propanoyl-CoA + CO2 + 2 H+ (R01199, EC 1.2.7.1). Catalysed by pyruvate ferredoxin oxidoreductase alpha subunit: ABLL_0241; pyruvate ferredoxin oxidoreductase beta subunit: ABLL_0240; pyruvate ferredoxin oxidoreductase delta subunit: ABLL_0242.
* 2-Oxobutanoate <=> (S)-2-Aminobutanoate. (S)-2-Aminobutanoate + 2-Oxoglutarate <=> 2-Oxobutanoate + L-Glutamate (R10991, EC 2.6.1.42). Catalysed by branched-chain amino acid aminotransferase: ABLL_0214.
* (S)-3-Methyl-2-oxopentanoic acid => (S)-2-Methylbutanoyl-CoA. (S)-3-Methyl-2-oxopentanoic acid + CoA + NAD+ <=> (S)-2-Methylbutanoyl-CoA + CO2 + NADH + H+ (R03171, EC 1.2.1.25). Catalysed by dihydrolipoyl dehydrogenase: ABLL_1683.
* Oxaloacetate <=> L-Aspartate. L-Aspartate + 2-Oxoglutarate <=> Oxaloacetate + L-Glutamate (R00355, EC 2.6.1.1). Catalysed by aspartate aminotransferase: ABLL_1145.
* alpha-Isopropylmalate => (2R,3S)-3-Isopropylmalate. (2R,3S)-3-Isopropylmalate <=> alpha-Isopropylmalate (R10170, EC 4.2.1.33). Catalysed by 3-isopropylmalate/(R)-2-methylmalate dehydratase large subunit: ABLL_0262; 3-isopropylmalate/(R)-2-methylmalate dehydratase small subunit: ABLL_1779.
* (2R,3S)-3-Isopropylmalate => 4-Methyl-2-oxopentanoate. (2R,3S)-3-Isopropylmalate + NAD+ <=> 4-Methyl-2-oxopentanoate + CO2 + NADH + H+ (R10052, EC 1.1.1.85). Catalysed by 3-isopropylmalate dehydrogenase: ABLL_1778, ABLL_2465.
* 4-Methyl-2-oxopentanoate <=> L-Leucine. L-Leucine + 2-Oxoglutarate <=> 4-Methyl-2-oxopentanoate + L-Glutamate (R01090, EC 2.6.1.42). Catalysed by branched-chain amino acid aminotransferase: ABLL_0214.
* 4-Methyl-2-oxopentanoate => 3-Methylbutanoyl-CoA. 4-Methyl-2-oxopentanoate + CoA + NAD+ <=> 3-Methylbutanoyl-CoA + CO2 + NADH + H+ (R01651, EC 1.2.1.25). Catalysed by dihydrolipoyl dehydrogenase: ABLL_1683.
* L-Alanine <=> Pyruvate. L-Alanine + Glyoxylate <=> Pyruvate + Glycine (R00369, EC 2.6.1.-). Catalysed by 2-aminoadipate transaminase: ABLL_2512.
* 2-(2'-Methylthio)ethylmalic acid <=> 3-(2'-Methylthio)ethylmalic acid (R08620, EC 4.2.1.170). Catalysed by 3-isopropylmalate/(R)-2-methylmalate dehydratase large subunit: ABLL_0262.
* Links 2-Oxo-5-methylthiopentanoic acid and Homomethionine. 2-Oxo-5-methylthiopentanoic acid + L-Amino acid <=> Homomethionine + 2-Oxo acid (R08622, EC 2.6.1.-). Catalysed by branched-chain amino acid aminotransferase: ABLL_0214.
* 2-(3'-Methylthio)propylmalic acid <=> 3-(3'-Methylthio)propylmalic acid (R08624, EC 4.2.1.170). Catalysed by 3-isopropylmalate/(R)-2-methylmalate dehydratase large subunit: ABLL_0262.
* Links 2-Oxo-6-methylthiohexanoic acid and Dihomomethionine. 2-Oxo-6-methylthiohexanoic acid + L-Amino acid <=> Dihomomethionine + 2-Oxo acid (R08626, EC 2.6.1.-). Catalysed by branched-chain amino acid aminotransferase: ABLL_0214.
* 2-(4'-Methylthio)butylmalic acid <=> 3-(4'-Methylthio)butylmalic acid (R08628, EC 4.2.1.170). Catalysed by 3-isopropylmalate/(R)-2-methylmalate dehydratase large subunit: ABLL_0262.
* 2-(5'-Methylthio)pentylmalic acid <=> 3-(5'-Methylthio)pentylmalic acid (R08634, EC 4.2.1.170). Catalysed by 3-isopropylmalate/(R)-2-methylmalate dehydratase large subunit: ABLL_0262.
* 2-(6'-Methylthio)hexylmalic acid <=> 3-(6'-Methylthio)hexylmalic acid (R08641, EC 4.2.1.170). Catalysed by 3-isopropylmalate/(R)-2-methylmalate dehydratase large subunit: ABLL_0262.
* 2-(7'-Methylthio)heptylmalic acid <=> 3-(7'-Methylthio)heptylmalic acid (R08645, EC 4.2.1.170). Catalysed by 3-isopropylmalate/(R)-2-methylmalate dehydratase large subunit: ABLL_0262.

Modules complete in this genome:
* Valine/isoleucine biosynthesis, pyruvate => valine / 2-oxobutanoate => isoleucine (M00019)
* Ornithine biosynthesis, glutamate => ornithine (M00028)
* Ectoine biosynthesis, aspartate => ectoine (M00033)
* Citrate cycle, first carbon oxidation, oxaloacetate => 2-oxoglutarate (M00010)
* Leucine biosynthesis, 2-oxoisovalerate => 2-oxoisocaproate (M00432)
* Pyruvate oxidation, pyruvate => acetyl-CoA (M00307)
